A KEGG organism pathway
Organism: Stutzerimonas stutzeri CCUG 29243 (Prokaryotes > Bacteria > other Gammaproteobacteria > Stutzerimonas) (part 3 of 3)
The steps and any description are KEGG's general ones. This genome's genes are matched to them by orthology.

[Further reactions]
* Phosphatidylserine <=> Phosphatidylethanolamine. Phosphatidylserine <=> Phosphatidylethanolamine + CO2 (R02055, EC 4.1.1.65). Catalysed by phosphatidylserine decarboxylase: psd (A458_02510).
* Phosphatidate <=> CDP-diacylglycerol. CTP + Phosphatidate <=> Diphosphate + CDP-diacylglycerol (R01799, EC 2.7.7.41). Catalysed by phosphatidate cytidylyltransferase: A458_08280, A458_20785.
* Phosphatidate <=> 1-Acyl-sn-glycerol 3-phosphate. Phosphatidate + CoA <=> 1-Acyl-sn-glycerol 3-phosphate + Acyl-CoA (R02241, EC 2.3.1.51). Catalysed by 1-acyl-sn-glycerol-3-phosphate acyltransferase: A458_00090.
* 1,2-Diacyl-sn-glycerol <=> Phosphatidate. ATP + 1,2-Diacyl-sn-glycerol <=> ADP + Phosphatidate (R02240, EC 2.7.1.107). Catalysed by diacylglycerol kinase (ATP): A458_10155, A458_17200, A458_20000.
* ADP <=> ATP. ATP + NDP <=> ADP + Nucleoside triphosphate (R00331, EC 2.7.4.6). Catalysed by nucleoside-diphosphate kinase: A458_05470.
* L-Glutamate 5-semialdehyde <=> L-Glutamyl 5-phosphate. L-Glutamate 5-semialdehyde + Orthophosphate + NADP+ <=> L-Glutamyl 5-phosphate + NADPH + H+ (R03313, EC 1.2.1.41). Catalysed by glutamate-5-semialdehyde dehydrogenase: proA (A458_02590).
* N-Acetyl-L-glutamate 5-semialdehyde <=> N-Acetyl-L-glutamate 5-phosphate. N-Acetyl-L-glutamate 5-semialdehyde + Orthophosphate + NADP+ <=> N-Acetyl-L-glutamate 5-phosphate + NADPH + H+ (R03443, EC 1.2.1.38). Catalysed by N-acetyl-gamma-glutamyl-phosphate reductase: argC (A458_18210).
* L-Ornithine <=> Putrescine. L-Ornithine <=> Putrescine + CO2 (R00670, EC 4.1.1.17). Catalysed by ornithine decarboxylase: A458_16790.
* S-Adenosylmethioninamine + Putrescine <=> Spermidine. S-Adenosylmethioninamine + Putrescine <=> 5'-Methylthioadenosine + Spermidine (R01920, EC 2.5.1.16). Catalysed by spermidine synthase: A458_12900.
* sn-Glycerol 3-phosphate <=> Glycerone phosphate. sn-Glycerol 3-phosphate + NAD+ <=> Glycerone phosphate + NADH + H+ (R00842, EC 1.1.1.94). Catalysed by glycerol-3-phosphate dehydrogenase (NAD(P)+): gpsA (A458_11370).
* sn-Glycerol 3-phosphate <=> Glycerone phosphate. sn-Glycerol 3-phosphate + NADP+ <=> Glycerone phosphate + NADPH + H+ (R00844, EC 1.1.1.94). Catalysed by glycerol-3-phosphate dehydrogenase (NAD(P)+): gpsA.
* sn-Glycerol 3-phosphate <=> Glycerone phosphate. sn-Glycerol 3-phosphate + FAD <=> Glycerone phosphate + FADH2 (R00848, EC 1.1.5.3). Catalysed by glycerol-3-phosphate dehydrogenase: glpD (A458_08580), A458_14915.
* sn-Glycerol 3-phosphate <=> 1-Acyl-sn-glycerol 3-phosphate. sn-Glycerol 3-phosphate + Acyl-CoA <=> 1-Acyl-sn-glycerol 3-phosphate + CoA (R00851, EC 2.3.1.15). Catalysed by glycerol-3-phosphate O-acyltransferase: A458_08820.
* sn-Glycerol 3-phosphate <=> 1-Acyl-sn-glycerol 3-phosphate. Acyl phosphate + sn-Glycerol 3-phosphate <=> 1-Acyl-sn-glycerol 3-phosphate + Orthophosphate (R12241, EC 2.3.1.275). Catalysed by acyl phosphate:glycerol-3-phosphate acyltransferase: A458_18435.
* D-Ribulose 5-phosphate <=> D-Xylulose 5-phosphate (R01529, EC 5.1.3.1). Catalysed by ribulose-phosphate 3-epimerase: A458_18280.
* 2-Polyprenyl-6-methoxyphenol <=> 2-Polyprenyl-6-methoxy-1,4-benzoquinone. 2-Polyprenyl-6-methoxyphenol + Oxygen <=> 2-Polyprenyl-6-methoxy-1,4-benzoquinone + H2O (R08773, EC 1.14.13.-). Catalysed by 2-octaprenyl-6-methoxyphenol hydroxylase: A458_00935.
* 2-Polyprenyl-6-methoxy-1,4-benzoquinone <=> 2-Polyprenyl-3-methyl-6-methoxy-1,4-benzoquinone. 2-Polyprenyl-6-methoxy-1,4-benzoquinone + S-Adenosyl-L-methionine <=> 2-Polyprenyl-3-methyl-6-methoxy-1,4-benzoquinone + S-Adenosyl-L-homocysteine (R08774). Catalysed by demethylmenaquinone methyltransferase / 2-methoxy-6-polyprenyl-1,4-benzoquinol methylase: ubiE.
* 2-Polyprenyl-3-methyl-6-methoxy-1,4-benzoquinone <=> 2-Polyprenyl-3-methyl-5-hydroxy-6-methoxy-1,4-benzoquinone. 2-Polyprenyl-3-methyl-6-methoxy-1,4-benzoquinone + Reduced acceptor + Oxygen <=> 2-Polyprenyl-3-methyl-5-hydroxy-6-methoxy-1,4-benzoquinone + Acceptor + H2O (R08775, EC 1.14.13.-). Catalysed by 3-demethoxyubiquinol 3-hydroxylase: A458_18235.
* D-Fructose 6-phosphate <=> D-Fructose 1,6-bisphosphate. ATP + D-Fructose 6-phosphate <=> ADP + D-Fructose 1,6-bisphosphate (R00756, EC 2.7.1.11). Catalysed by 6-phosphofructokinase 2: A458_12775.
* D-Fructose 1,6-bisphosphate <=> Glycerone phosphate + D-Glyceraldehyde 3-phosphate (R01068, EC 4.1.2.13). Catalysed by fructose-bisphosphate aldolase, class II: A458_01720.
* D-Glyceraldehyde 3-phosphate <=> Glycerone phosphate (R01015, EC 5.3.1.1). Catalysed by triosephosphate isomerase (TIM): tpiA (A458_04115).
* D-Glyceraldehyde 3-phosphate <=> 3-Phospho-D-glyceroyl phosphate. D-Glyceraldehyde 3-phosphate + Orthophosphate + NAD+ <=> 3-Phospho-D-glyceroyl phosphate + NADH + H+ (R01061, EC 1.2.1.12). Catalysed by glyceraldehyde 3-phosphate dehydrogenase (phosphorylating): A458_14035, A458_18935.
* D-Glyceraldehyde 3-phosphate + D-Fructose 6-phosphate <=> D-Erythrose 4-phosphate + D-Xylulose 5-phosphate. D-Fructose 6-phosphate + D-Glyceraldehyde 3-phosphate <=> D-Erythrose 4-phosphate + D-Xylulose 5-phosphate (R01067, EC 2.2.1.1). Catalysed by transketolase: A458_01695.
* D-Glyceraldehyde 3-phosphate + Sedoheptulose 7-phosphate <=> D-Xylulose 5-phosphate + D-Ribose 5-phosphate. Sedoheptulose 7-phosphate + D-Glyceraldehyde 3-phosphate <=> D-Ribose 5-phosphate + D-Xylulose 5-phosphate (R01641, EC 2.2.1.1). Catalysed by transketolase: A458_01695.
* D-Ribose 5-phosphate <=> 5-Phospho-alpha-D-ribose 1-diphosphate. ATP + D-Ribose 5-phosphate <=> AMP + 5-Phospho-alpha-D-ribose 1-diphosphate (R01049, EC 2.7.6.1). Catalysed by ribose-phosphate pyrophosphokinase: A458_04730, A458_17505.
* D-Fructose 6-phosphate <=> D-Fructose 1,6-bisphosphate. D-Fructose 1,6-bisphosphate + H2O <=> D-Fructose 6-phosphate + Orthophosphate (R00762, EC 3.1.3.11). Catalysed by fructose-1,6-bisphosphatase I: A458_19800.
* L-2-Aminoadipate <=> 2-Oxoadipate. L-2-Aminoadipate + 2-Oxoglutarate <=> 2-Oxoadipate + L-Glutamate (R01939, EC 2.6.1.39). Catalysed by 2-aminoadipate transaminase: A458_12375.
* 2-Oxoadipate <=> Glutaryl-CoA. 2-Oxoadipate + CoA + NAD+ <=> Glutaryl-CoA + CO2 + NADH + H+ (R01933, EC 1.2.1.-). Catalysed by dihydrolipoyl dehydrogenase: A458_11460; 2-oxoglutarate dehydrogenase E2 component (dihydrolipoamide succinyltransferase): A458_11465.
* Glutaryl-CoA <=> Crotonoyl-CoA. Glutaryl-CoA + Electron-transferring flavoprotein <=> Crotonoyl-CoA + Reduced electron-transferring flavoprotein + CO2 (R02488, EC 1.3.8.6). Catalysed by glutaryl-CoA dehydrogenase: A458_19170.
* Indole <=> L-Tryptophan. L-Serine + Indole <=> L-Tryptophan + H2O (R00674, EC 4.2.1.20). Catalysed by tryptophan synthase alpha chain: trpA; tryptophan synthase beta chain: A458_00365, A458_12065.
* S-Adenosyl-L-methionine <=> S-Adenosylmethioninamine. S-Adenosyl-L-methionine + H+ <=> S-Adenosylmethioninamine + CO2 (R00178, EC 4.1.1.50). Catalysed by S-adenosylmethionine decarboxylase: A458_18240.
* Urea <=> Urea-1-carboxylate. ATP + Urea + HCO3- <=> ADP + Orthophosphate + Urea-1-carboxylate (R00774, EC 6.3.4.6). Catalysed by urea/guanidine carboxylase: A458_10770.
* Urea-1-carboxylate <=> CO2. Urea-1-carboxylate + H2O <=> 2 CO2 + 2 Ammonia (R00005, EC 3.5.1.54). Catalysed by allophanate hydrolase: A458_10775.
* L-Arginine <=> Agmatine. L-Arginine <=> Agmatine + CO2 (R00566, EC 4.1.1.19). Catalysed by arginine decarboxylase: A458_09535; arginine decarboxylase: A458_16875.
* Agmatine <=> N-Carbamoylputrescine. Agmatine + H2O <=> N-Carbamoylputrescine + Ammonia (R01416, EC 3.5.3.12). Catalysed by agmatine deiminase: A458_21125.
* Prephenate <=> 3-(4-Hydroxyphenyl)pyruvate. Prephenate + NAD+ <=> 3-(4-Hydroxyphenyl)pyruvate + CO2 + NADH + H+ (R01728, EC 1.3.1.12). Catalysed by cyclohexadieny/prephenate dehydrogenase / 3-phosphoshikimate 1-carboxyvinyltransferase: A458_12395.
* Isocitrate <=> Oxalosuccinate. Isocitrate + NADP+ <=> Oxalosuccinate + NADPH + H+ (R01899, EC 1.1.1.42). Catalysed by isocitrate dehydrogenase: A458_09275, A458_09280.
* Oxalosuccinate <=> 2-Oxoglutarate. Oxalosuccinate <=> 2-Oxoglutarate + CO2 (R00268, EC 1.1.1.42). Catalysed by isocitrate dehydrogenase: A458_09275, A458_09280.
* (S)-Malate <=> Oxaloacetate. (S)-Malate + Quinone <=> Oxaloacetate + Hydroquinone (R00361, EC 1.1.5.4). Catalysed by malate dehydrogenase (quinone): A458_16235.
* (S)-Malate <=> Fumarate. (S)-Malate <=> Fumarate + H2O (R01082, EC 4.2.1.2). Catalysed by fumarate hydratase, class I: A458_16015; fumarate hydratase, class II: A458_12300.
* D-Glucose 1-phosphate <=> alpha-D-Glucose 6-phosphate (R00959, EC 5.4.2.2). Catalysed by phosphoglucomutase: A458_00245; phosphomannomutase / phosphoglucomutase: A458_19045.
* alpha-D-Glucose 6-phosphate <=> beta-D-Glucose 6-phosphate (R02739, EC 5.1.3.15, 5.3.1.9). Catalysed by glucose-6-phosphate 1-epimerase: A458_00710; glucose-6-phosphate isomerase: pgi (A458_04190).
* beta-D-Glucose 6-phosphate <=> D-Glucono-1,5-lactone 6-phosphate. beta-D-Glucose 6-phosphate + NADP+ <=> D-Glucono-1,5-lactone 6-phosphate + NADPH + H+ (R02736, EC 1.1.1.363, 1.1.1.49). Catalysed by glucose-6-phosphate 1-dehydrogenase: A458_12345, A458_14090, A458_20370.
* D-Glucono-1,5-lactone 6-phosphate <=> 6-Phospho-D-gluconate. D-Glucono-1,5-lactone 6-phosphate + H2O <=> 6-Phospho-D-gluconate (R02035, EC 3.1.1.31). Catalysed by 6-phosphogluconolactonase: A458_12340, A458_14085; 6-phosphogluconolactonase: A458_20580.
* beta-D-Glucose 6-phosphate <=> D-Glucono-1,5-lactone 6-phosphate. beta-D-Glucose 6-phosphate + NAD+ <=> D-Glucono-1,5-lactone 6-phosphate + NADH + H+ (R10907, EC 1.1.1.363). Catalysed by glucose-6-phosphate 1-dehydrogenase: A458_12345, A458_14090, A458_20370.
* alpha-D-Glucose 6-phosphate <=> beta-D-Fructose 6-phosphate (R02740, EC 5.3.1.9). Catalysed by glucose-6-phosphate isomerase: pgi.
* alpha-D-Glucose 6-phosphate <=> D-Fructose 6-phosphate (R13199, EC 5.3.1.9). Catalysed by glucose-6-phosphate isomerase: pgi.
* D-Glucose 1-phosphate <=> D-Glucose 6-phosphate (R08639, EC 5.4.2.2). Catalysed by phosphoglucomutase: A458_00245; phosphomannomutase / phosphoglucomutase: A458_19045.
* D-Glucose 6-phosphate <=> D-Glucose. ATP + D-Glucose <=> ADP + D-Glucose 6-phosphate (R00299, EC 2.7.1.2). Catalysed by glucokinase: glk (A458_12995), glk (A458_14100).
* D-Glucose <=> D-Glucono-1,5-lactone. D-Glucose + Ubiquinone <=> D-Glucono-1,5-lactone + Ubiquinol (R06620, EC 1.1.5.2). Catalysed by quinoprotein glucose dehydrogenase: A458_07725, A458_16805.
* D-Glucose 6-phosphate <=> D-Fructose 6-phosphate (R00771, EC 5.3.1.9). Catalysed by glucose-6-phosphate isomerase: pgi.
* 1D-myo-Inositol 3-phosphate <=> myo-Inositol. 1D-myo-Inositol 3-phosphate + H2O <=> myo-Inositol + Orthophosphate (R01187, EC 3.1.3.25). Catalysed by myo-inositol-1(or 4)-monophosphatase: A458_05415, A458_08535.
* Starch <=> D-Glucose 1-phosphate. Starch + Orthophosphate <=> Amylose + D-Glucose 1-phosphate (R02111, EC 2.4.1.1). Catalysed by glycogen phosphorylase: A458_11190, A458_19805; 4-alpha-glucanotransferase: A458_10055; pullulanase: A458_15510.
* Starch <=> Maltose + Dextrin. Starch <=> Dextrin + Maltose (R02112, EC 3.2.1.1). Catalysed by alpha-amylase: malS (A458_03880); maltose alpha-D-glucosyltransferase / alpha-amylase: A458_09985, A458_18945.
* Maltodextrin <=> Maltose. Maltodextrin + H2O <=> Maltose (R11262, EC 3.2.1.1). Catalysed by alpha-amylase: malS; maltose alpha-D-glucosyltransferase / alpha-amylase: A458_09985, A458_18945.
* alpha,alpha-Trehalose <=> D-Glucose. alpha,alpha-Trehalose + H2O <=> 2 D-Glucose (R00010, EC 3.2.1.28). Catalysed by alpha,alpha-trehalase: A458_01855.
* L-Homoserine <=> O-Succinyl-L-homoserine. Succinyl-CoA + L-Homoserine <=> CoA + O-Succinyl-L-homoserine (R01777, EC 2.3.1.46). Catalysed by homoserine O-acetyltransferase/O-succinyltransferase: metX (A458_01450), A458_10840.
* Succinate <=> Succinyl-CoA. ATP + Succinate + CoA <=> ADP + Orthophosphate + Succinyl-CoA (R00405, EC 6.2.1.5). Catalysed by succinyl-CoA synthetase alpha subunit: A458_11450; succinyl-CoA synthetase beta subunit: sucC (A458_11455).
* Succinate <=> Fumarate. Quinone + Succinate <=> Hydroquinone + Fumarate (R02164, EC 1.3.5.1). Catalysed by succinate dehydrogenase flavoprotein subunit: sdhA (A458_11480); succinate dehydrogenase iron-sulfur subunit: sdhB (A458_11475); succinate dehydrogenase cytochrome b subunit: A458_11490; succinate dehydrogenase membrane anchor subunit: A458_11485.
* Succinate <=> Succinyl-CoA. Succinyl-CoA + Acetate <=> Acetyl-CoA + Succinate (R10343, EC 2.8.3.18). Catalysed by succinyl-CoA:acetate CoA-transferase: A458_02755, A458_14655.
* L-Threonine <=> Glycine. L-Threonine <=> Glycine + Acetaldehyde (R00751, EC 4.1.2.48). Catalysed by threonine aldolase: A458_07295, A458_11830.
* L-Threonine <=> 2-Oxobutanoate. L-Threonine <=> 2-Oxobutanoate + Ammonia (R00996, EC 4.3.1.19). Catalysed by threonine dehydratase: A458_19350.
* Links Echinenone and 3'-Hydroxyechinenone. Echinenone + 2 Reduced ferredoxin + H+ + Oxygen <=> 3'-Hydroxyechinenone + 2 Oxidized ferredoxin + H2O (R07561, EC 1.14.15.24). Catalysed by beta-carotene 3-hydroxylase: A458_02110.
* Links 3'-Hydroxyechinenone and Adonixanthin. 3'-Hydroxyechinenone + 2 Reduced ferredoxin + H+ + Oxygen <=> Adonixanthin + 2 Oxidized ferredoxin + H2O (R07569, EC 1.14.15.24). Catalysed by beta-carotene 3-hydroxylase: A458_02110.
* Echinenone <=> 3-Hydroxyechinenone. Echinenone + 2 Reduced ferredoxin + H+ + Oxygen <=> 3-Hydroxyechinenone + 2 Oxidized ferredoxin + H2O (R07562, EC 1.14.15.24). Catalysed by beta-carotene 3-hydroxylase: A458_02110.
* 3-Hydroxyechinenone <=> Adonixanthin. 3-Hydroxyechinenone + 2 Reduced ferredoxin + H+ + Oxygen <=> Adonixanthin + 2 Oxidized ferredoxin + H2O (R07570, EC 1.14.15.24). Catalysed by beta-carotene 3-hydroxylase: A458_02110.
* Zeaxanthin <=> Zeaxanthin diglucoside. Zeaxanthin + 2 UDP-glucose <=> Zeaxanthin diglucoside + 2 UDP (R07574, EC 2.4.1.276). Catalysed by zeaxanthin glucosyltransferase: A458_02090.
* Fe-coproporphyrin III <=> Coproporphyrin III. Fe-coproporphyrin III + 2 H+ <=> Coproporphyrin III + Fe2+ (R11329, EC 4.99.1.9). Catalysed by protoporphyrin/coproporphyrin ferrochelatase: hemH.
* Aminofructose 6-phosphate <=> Iminoerythrose 4-phosphate. Aminofructose 6-phosphate + D-Ribose 5-phosphate <=> Iminoerythrose 4-phosphate + Sedoheptulose 7-phosphate (R06590, EC 2.2.1.1). Catalysed by transketolase: A458_01695.
* AMP <=> ADP. ATP + AMP <=> 2 ADP (R00127, EC 2.7.4.3). Catalysed by adenylate kinase: adk (A458_14400).
* IMP <=> 1-(5'-Phosphoribosyl)-5-formamido-4-imidazolecarboxamide. IMP + H2O <=> 1-(5'-Phosphoribosyl)-5-formamido-4-imidazolecarboxamide (R01127, EC 3.5.4.10). Catalysed by phosphoribosylaminoimidazolecarboxamide formyltransferase / IMP cyclohydrolase: purH (A458_04285).
* IMP <=> Xanthosine 5'-phosphate. IMP + NAD+ + H2O <=> Xanthosine 5'-phosphate + NADH + H+ (R01130, EC 1.1.1.205). Catalysed by IMP dehydrogenase: A458_05595.
* Xanthosine 5'-phosphate <=> Xanthine. Xanthosine 5'-phosphate + Diphosphate <=> Xanthine + 5-Phospho-alpha-D-ribose 1-diphosphate (R02142, EC 2.4.2.22, 2.4.2.8). Catalysed by hypoxanthine phosphoribosyltransferase: A458_04795; xanthine phosphoribosyltransferase: A458_18955.
* Xanthosine 5'-phosphate <=> Xanthosine. Xanthosine 5'-phosphate + H2O <=> Xanthosine + Orthophosphate (R02719, EC 3.1.3.5). Catalysed by 5'/3'-nucleotidase: surE (A458_08415).
* Xanthosine <=> Xanthine. Xanthosine + Orthophosphate <=> Xanthine + alpha-D-Ribose 1-phosphate (R02297, EC 2.4.2.1). Catalysed by purine/pyrimidine-nucleoside phosphorylase: A458_11510.
* L-Asparagine <=> L-Aspartate. L-Asparagine + H2O <=> L-Aspartate + Ammonia (R00485, EC 3.5.1.1). Catalysed by L-asparaginase: A458_20320.
* Sulfate <=> Adenylyl sulfate. ATP + Sulfate <=> Diphosphate + Adenylyl sulfate (R00529, EC 2.7.7.4). Catalysed by bifunctional enzyme CysN/CysC: A458_16505; sulfate adenylyltransferase subunit 2: A458_16510.
* L-Asparagine <=> L-Aspartate. ATP + L-Aspartate + L-Glutamine + H2O <=> AMP + Diphosphate + L-Asparagine + L-Glutamate (R00578, EC 6.3.5.4). Catalysed by asparagine synthase (glutamine-hydrolysing): A458_07645.
* N-Acetylornithine <=> L-Ornithine. N-Acetylornithine + H2O <=> Acetate + L-Ornithine (R00669, EC 3.5.1.16). Catalysed by acetylornithine deacetylase: A458_20065.
* Ethanol <=> Acetaldehyde. Ethanol + NADP+ <=> Acetaldehyde + NADPH + H+ (R00746, EC 1.1.1.2). Catalysed by alcohol dehydrogenase (NADP+): A458_05550.
* Ethanol <=> Acetaldehyde. Ethanol + NAD+ <=> Acetaldehyde + NADH + H+ (R00754, EC 1.1.1.1). Catalysed by S-(hydroxymethyl)glutathione dehydrogenase / alcohol dehydrogenase: A458_08385; alcohol dehydrogenase, propanol-preferring: A458_17405, A458_21270; alcohol dehydrogenase: A458_03055; alcohol / (R,R)-butanediol / aldehyde dehydrogenase: A458_02495.
* 5-Phosphoribosylamine <=> 5-Phospho-alpha-D-ribose 1-diphosphate. 5-Phosphoribosylamine + Diphosphate + L-Glutamate <=> L-Glutamine + 5-Phospho-alpha-D-ribose 1-diphosphate + H2O (R01072, EC 2.4.2.14). Catalysed by amidophosphoribosyltransferase: A458_11855.
* L-Leucine <=> 4-Methyl-2-oxopentanoate. L-Leucine + H2O + NAD+ <=> 4-Methyl-2-oxopentanoate + Ammonia + NADH + H+ (R01088, EC 1.4.1.9). Catalysed by leucine dehydrogenase: A458_17470.
* L-Leucine <=> 4-Methyl-2-oxopentanoate. L-Leucine + 2-Oxoglutarate <=> 4-Methyl-2-oxopentanoate + L-Glutamate (R01090, EC 2.6.1.42). Catalysed by branched-chain amino acid aminotransferase: A458_02210.
* Butanoyl-CoA <=> Crotonoyl-CoA. Butanoyl-CoA + FAD <=> FADH2 + Crotonoyl-CoA (R01175, EC 1.3.8.1, 1.3.8.7). Catalysed by butyryl-CoA dehydrogenase: A458_11245; acyl-CoA dehydrogenase: A458_03695, A458_09810, A458_12235.
* alpha-D-Glucose <=> beta-D-Glucose (R01602, EC 5.1.3.3). Catalysed by aldose 1-epimerase: A458_02000.
* beta-D-Glucose <=> beta-D-Glucose 6-phosphate. ATP + beta-D-Glucose <=> ADP + beta-D-Glucose 6-phosphate (R01600, EC 2.7.1.2). Catalysed by glucokinase: glk.
* Apo-[acyl-carrier protein] <=> Acyl-carrier protein. CoA + Apo-[acyl-carrier protein] <=> Adenosine 3',5'-bisphosphate + Acyl-carrier protein (R01625, EC 2.7.8.7). Catalysed by enterobactin synthetase component D / holo-[acyl-carrier protein] synthase: A458_13300.
* alpha-D-Glucose <=> alpha-D-Glucose 6-phosphate. ATP + alpha-D-Glucose <=> ADP + alpha-D-Glucose 6-phosphate (R01786, EC 2.7.1.2). Catalysed by glucokinase: glk.
* (S)-3-Hydroxybutanoyl-CoA <=> Acetoacetyl-CoA. (S)-3-Hydroxybutanoyl-CoA + NAD+ <=> Acetoacetyl-CoA + NADH + H+ (R01975, EC 1.1.1.35). Catalysed by 3-hydroxyacyl-CoA dehydrogenase / enoyl-CoA hydratase / 3-hydroxybutyryl-CoA epimerase / enoyl-CoA isomerase: fadB (A458_12155).
* N-Acetylornithine <=> N-Acetyl-L-glutamate 5-semialdehyde. N-Acetylornithine + 2-Oxoglutarate <=> N-Acetyl-L-glutamate 5-semialdehyde + L-Glutamate (R02283, EC 2.6.1.11). Catalysed by acetylornithine/N-succinyldiaminopimelate aminotransferase: A458_20195.
* Prunasin <=> Mandelonitrile. Prunasin + H2O <=> Mandelonitrile + D-Glucose (R02558, EC 3.2.1.21). Catalysed by beta-glucosidase: A458_14310.
* (R,R)-Butane-2,3-diol <=> (R)-Acetoin. (R,R)-Butane-2,3-diol + NAD+ <=> (R)-Acetoin + NADH + H+ (R02946, EC 1.1.1.4). Catalysed by alcohol / (R,R)-butanediol / aldehyde dehydrogenase: A458_02495.
* Prunasin <=> Amygdalin. Prunasin + D-Glucose <=> Amygdalin + H2O (R02985, EC 3.2.1.21). Catalysed by beta-glucosidase: A458_14310.
* (S)-3-Hydroxybutanoyl-CoA <=> Crotonoyl-CoA. (S)-3-Hydroxybutanoyl-CoA <=> Crotonoyl-CoA + H2O (R03026, EC 4.2.1.17). Catalysed by enoyl-CoA hydratase: A458_09075, A458_09540, A458_11210; 3-hydroxyacyl-CoA dehydrogenase / enoyl-CoA hydratase / 3-hydroxybutyryl-CoA epimerase / enoyl-CoA isomerase: fadB.
* (S)-2-Methylbutanoyl-CoA <=> 2-Methylbut-2-enoyl-CoA. (S)-2-Methylbutanoyl-CoA + Acceptor <=> 2-Methylbut-2-enoyl-CoA + Reduced acceptor (R03172, EC 1.3.8.1, 1.3.8.7). Catalysed by butyryl-CoA dehydrogenase: A458_11245; acyl-CoA dehydrogenase: A458_03695, A458_09810, A458_12235.
* 5-Phosphoribosylamine <=> 5'-Phosphoribosylglycinamide. ATP + 5-Phosphoribosylamine + Glycine <=> ADP + Orthophosphate + 5'-Phosphoribosylglycinamide (R04144, EC 6.3.4.13). Catalysed by phosphoribosylamine---glycine ligase: A458_04280.
* 5'-Phosphoribosylglycinamide <=> 5'-Phosphoribosyl-N-formylglycinamide. 10-Formyltetrahydrofolate + 5'-Phosphoribosylglycinamide <=> Tetrahydrofolate + 5'-Phosphoribosyl-N-formylglycinamide (R04325, EC 2.1.2.2). Catalysed by phosphoribosylglycinamide formyltransferase 1: purN (A458_14825).
* 5'-Phosphoribosyl-N-formylglycinamide <=> 2-(Formamido)-N1-(5'-phosphoribosyl)acetamidine. ATP + 5'-Phosphoribosyl-N-formylglycinamide + L-Glutamine + H2O <=> ADP + Orthophosphate + 2-(Formamido)-N1-(5'-phosphoribosyl)acetamidine + L-Glutamate (R04463, EC 6.3.5.3). Catalysed by phosphoribosylformylglycinamidine synthase: A458_15850.
* 2-(Formamido)-N1-(5'-phosphoribosyl)acetamidine <=> Aminoimidazole ribotide. ATP + 2-(Formamido)-N1-(5'-phosphoribosyl)acetamidine <=> ADP + Orthophosphate + Aminoimidazole ribotide (R04208, EC 6.3.3.1). Catalysed by phosphoribosylformylglycinamidine cyclo-ligase: A458_14820.
* Aminoimidazole ribotide <=> 5-Carboxyamino-1-(5-phospho-D-ribosyl)imidazole. ATP + Aminoimidazole ribotide + HCO3- <=> ADP + Orthophosphate + 5-Carboxyamino-1-(5-phospho-D-ribosyl)imidazole (R07404, EC 6.3.4.18). Catalysed by 5-(carboxyamino)imidazole ribonucleotide synthase: A458_20255.
* 5-Carboxyamino-1-(5-phospho-D-ribosyl)imidazole <=> 1-(5-Phospho-D-ribosyl)-5-amino-4-imidazolecarboxylate (R07405, EC 5.4.99.18). Catalysed by 5-(carboxyamino)imidazole ribonucleotide mutase: A458_20260.
* 1-(5-Phospho-D-ribosyl)-5-amino-4-imidazolecarboxylate <=> 1-(5'-Phosphoribosyl)-5-amino-4-(N-succinocarboxamide)-imidazole. ATP + 1-(5-Phospho-D-ribosyl)-5-amino-4-imidazolecarboxylate + L-Aspartate <=> ADP + Orthophosphate + 1-(5'-Phosphoribosyl)-5-amino-4-(N-succinocarboxamide)-imidazole (R04591, EC 6.3.2.6). Catalysed by phosphoribosylaminoimidazole-succinocarboxamide synthase: A458_14610.
* 1-(5'-Phosphoribosyl)-5-amino-4-(N-succinocarboxamide)-imidazole <=> 1-(5'-Phosphoribosyl)-5-amino-4-imidazolecarboxamide. 1-(5'-Phosphoribosyl)-5-amino-4-(N-succinocarboxamide)-imidazole <=> Fumarate + 1-(5'-Phosphoribosyl)-5-amino-4-imidazolecarboxamide (R04559, EC 4.3.2.2). Catalysed by adenylosuccinate lyase: A458_09255.
* 1-(5'-Phosphoribosyl)-5-amino-4-imidazolecarboxamide <=> 1-(5'-Phosphoribosyl)-5-formamido-4-imidazolecarboxamide. 10-Formyltetrahydrofolate + 1-(5'-Phosphoribosyl)-5-amino-4-imidazolecarboxamide <=> Tetrahydrofolate + 1-(5'-Phosphoribosyl)-5-formamido-4-imidazolecarboxamide (R04560, EC 2.1.2.3). Catalysed by phosphoribosylaminoimidazolecarboxamide formyltransferase / IMP cyclohydrolase: purH.
* 5'-Phosphoribosylglycinamide <=> 5'-Phosphoribosyl-N-formylglycinamide. Formate + ATP + 5'-Phosphoribosylglycinamide <=> ADP + Orthophosphate + 5'-Phosphoribosyl-N-formylglycinamide (R06974, EC 6.3.1.21). Catalysed by phosphoribosylglycinamide formyltransferase 2: purT (A458_15815).
* (2S,3S)-3-Hydroxy-2-methylbutanoyl-CoA <=> 2-Methylacetoacetyl-CoA. (2S,3S)-3-Hydroxy-2-methylbutanoyl-CoA + NAD+ <=> 2-Methylacetoacetyl-CoA + NADH + H+ (R04203, EC 1.1.1.35). Catalysed by 3-hydroxyacyl-CoA dehydrogenase / enoyl-CoA hydratase / 3-hydroxybutyryl-CoA epimerase / enoyl-CoA isomerase: fadB.
* (2S,3S)-3-Hydroxy-2-methylbutanoyl-CoA <=> 2-Methylbut-2-enoyl-CoA. (2S,3S)-3-Hydroxy-2-methylbutanoyl-CoA <=> 2-Methylbut-2-enoyl-CoA + H2O (R04204, EC 4.2.1.17). Catalysed by enoyl-CoA hydratase: A458_09075, A458_09540, A458_11210; 3-hydroxyacyl-CoA dehydrogenase / enoyl-CoA hydratase / 3-hydroxybutyryl-CoA epimerase / enoyl-CoA isomerase: fadB.
* 2-Octaprenyl-6-methoxy-1,4-benzoquinone <=> 2-Octaprenyl-3-methyl-6-methoxy-1,4-benzoquinone. 2-Octaprenyl-6-methoxy-1,4-benzoquinone + S-Adenosyl-L-methionine <=> 2-Octaprenyl-3-methyl-6-methoxy-1,4-benzoquinone + S-Adenosyl-L-homocysteine (R04990). Catalysed by demethylmenaquinone methyltransferase / 2-methoxy-6-polyprenyl-1,4-benzoquinol methylase: ubiE.
* Ethanol <=> Acetaldehyde. Ethanol + 2 Ferricytochrome c <=> 2 Ferrocytochrome c + Acetaldehyde + 2 H+ (R05198, EC 1.1.2.8). Catalysed by alcohol dehydrogenase (cytochrome c): A458_09430, A458_09460.
* 2-Octaprenyl-3-methyl-5-hydroxy-6-methoxy-1,4-benzoquinone <=> Ubiquinone-8. 2-Octaprenyl-3-methyl-5-hydroxy-6-methoxy-1,4-benzoquinone + S-Adenosyl-L-methionine <=> Ubiquinone-8 + S-Adenosyl-L-homocysteine (R05614, EC 2.1.1.64). Catalysed by 2-polyprenyl-6-hydroxyphenyl methylase / 3-demethylubiquinone-9 3-methyltransferase: A458_12315.
* Dihydro-heme d1 <=> Heme d1. Dihydro-heme d1 + Acceptor <=> Heme d1 + Reduced acceptor (R12698). Catalysed by dihydro-heme d1 dehydrogenase: A458_03765.
* UDP-glucose <=> D-Glucose 1-phosphate. UTP + D-Glucose 1-phosphate <=> Diphosphate + UDP-glucose (R00289, EC 2.7.7.9). Catalysed by UTP--glucose-1-phosphate uridylyltransferase: A458_10190.
* D-Fructose <=> D-Fructose 6-phosphate. ATP + D-Fructose <=> ADP + D-Fructose 6-phosphate (R00760, EC 2.7.1.4). Catalysed by fructokinase: A458_09850.
* Sucrose <=> D-Fructose. Sucrose + H2O <=> D-Fructose + D-Glucose (R00801, EC 3.2.1.20). Catalysed by alpha-glucosidase: A458_03915, A458_18940.
* UDP-glucose <=> alpha,alpha'-Trehalose 6-phosphate. UDP-glucose + alpha-D-Glucose 6-phosphate <=> UDP + alpha,alpha'-Trehalose 6-phosphate (R02737, EC 2.4.1.15). Catalysed by trehalose 6-phosphate synthase: A458_04490.
* alpha,alpha'-Trehalose 6-phosphate <=> alpha,alpha-Trehalose. alpha,alpha'-Trehalose 6-phosphate + H2O <=> alpha,alpha-Trehalose + Orthophosphate (R02778, EC 3.1.3.12). Catalysed by trehalose 6-phosphate phosphatase: A458_04485.
* Prephytoene diphosphate <=> all-trans-Phytoene + Diphosphate (R07270, EC 2.5.1.32). Catalysed by 15-cis-phytoene synthase: A458_02105.
* Enzyme N6-(dihydrolipoyl)lysine + NAD+ <=> Enzyme N6-(lipoyl)lysine + NADH + H+ (R07618, EC 1.8.1.4). Catalysed by dihydrolipoyl dehydrogenase: A458_11460.

[Other genes on the map]
* glpE (A458_18400): thiosulfate sulfurtransferase [K02439; EC 2.8.1.1]
* A458_13875: putative phosphate acyltransferase [K03621; EC 2.3.1.274]
* A458_21120: hydratase [K12251; EC 3.5.1.53]
* A458_14165: hypothetical protein [K24843]

The pathway described above: Biosynthesis of secondary metabolites - Stutzerimonas stutzeri CCUG 29243
KEGG pathway psc01110

[Modules complete in this genome]
* Valine/isoleucine biosynthesis, pyruvate => valine / 2-oxobutanoate => isoleucine (M00019)
* Cysteine biosynthesis, serine => cysteine (M00021)
* Shikimate pathway, phosphoenolpyruvate + erythrose-4P => chorismate (M00022)
* Tryptophan biosynthesis, chorismate => tryptophan (M00023)
* Phenylalanine biosynthesis, chorismate => phenylpyruvate => phenylalanine (M00024)
* Riboflavin biosynthesis, plants and bacteria, GTP => riboflavin/FMN/FAD (M00125)
* C10-C20 isoprenoid biosynthesis, bacteria (M00364)
* Histidine biosynthesis, PRPP => histidine (M00026)
* Tyrosine biosynthesis, chorismate => arogenate => tyrosine (M00040)
* Ubiquinone biosynthesis, prokaryotes, chorismate (+ polyprenyl-PP) => ubiquinol (M00117)
* Pantothenate biosynthesis, valine/L-aspartate => pantothenate (M00119)
* Threonine biosynthesis, aspartate => homoserine => threonine (M00018)
* Heme biosynthesis, plants and bacteria, glutamate => heme (M00121)
* C5 isoprenoid biosynthesis, non-mevalonate pathway (M00096)
* Lycopene biosynthesis, geranylgeranyl-PP => lycopene (M00097)
* Leucine biosynthesis, 2-oxoisovalerate => 2-oxoisocaproate (M00432)
* Siroheme biosynthesis, glutamyl-tRNA => siroheme (M00846)
* dTDP-L-Rha biosynthesis, Glc-1P => dTDP-L-Rha (M00793)
* Ubiquinone biosynthesis, O2-independent, prokaryotes, chorismate (+ polyprenyl-PP) => ubiquinol (M00989)
* Zeaxanthin biosynthesis, lycopene => beta-carotene => zeaxanthin (M01045)

[Related pathways]
* Glycolysis / Gluconeogenesis; Citrate cycle (TCA cycle); Pentose phosphate pathway; Ascorbate and aldarate metabolism; Ubiquinone and other terpenoid-quinone biosynthesis; Arginine biosynthesis; Purine metabolism; Alanine, aspartate and glutamate metabolism; Glycine, serine and threonine metabolism; Monobactam biosynthesis; Cysteine and methionine metabolism; Valine, leucine and isoleucine degradation; Valine, leucine and isoleucine biosynthesis; Lysine biosynthesis; Carbapenem biosynthesis; Histidine metabolism; Tryptophan metabolism; Phenylalanine, tyrosine and tryptophan biosynthesis; Novobiocin biosynthesis; Phosphonate and phosphinate metabolism; Cyanoamino acid metabolism; Starch and sucrose metabolism; Streptomycin biosynthesis; Polyketide sugar unit biosynthesis; Acarbose and validamycin biosynthesis; Glycerophospholipid metabolism; alpha-Linolenic acid metabolism; Glyoxylate and dicarboxylate metabolism; Butanoate metabolism; Riboflavin metabolism; Pantothenate and CoA biosynthesis; Porphyrin metabolism; Terpenoid backbone biosynthesis; Carotenoid biosynthesis; Biosynthesis of various plant secondary metabolites
